Lactobacillus reuteri strain KLR2007 (Tjmoutinho/Lactobacillus): Reactions with no subsystem (part 2 of 2)
Organism: Limosilactobacillus reuteri
276 reactions and 194 genes.

reaction | equation | compartment | EC | gene rule | PMID
ADP:D-fructose-6-phosphate 1-phosphotransferase | ADP + D-fructose-6-phosphate <=> AMP + 2 H+ + D-fructose-1,6-bisphosphate | cytosol | 2.7.1.146 | 1598_._298_._peg_._1877 or 1598_._298_._peg_._431 | -
CTP:D-fructose-6-phosphate 1-phosphotransferase | CTP + D-fructose-6-phosphate <=> H+ + CDP + D-fructose-1,6-bisphosphate | cytosol | 2.7.1.11 | 1598_._298_._peg_._1996 or 1598_._298_._peg_._428 | -
D-glucose-6-phosphate aldose-ketose-isomerase | D-glucose-6-phosphate <=> D-fructose-6-phosphate | cytosol | 5.3.1.9 | 1598_._298_._peg_._1861 | -
Maltodextrin glucosidase (maltoheptaose) | H2O + Maltoheptaose <=> D-Glucose + Maltohexaose | cytosol | - | 1598_._298_._peg_._1125 | -
ATP:nucleoside-phosphate phosphotransferase | ATP + Nucleoside phosphate <=> ADP + NDP | cytosol | 2.7.4.4 | 1598_._298_._peg_._1054 or 1598_._298_._peg_._106 | -
myristoyl-lipoteichoic acid synthesis (n=24), unlinked, D-alanine substituted | 24 ATP + 24 D-Alanine + Myristoyllipoteichoic acid (n=24), linked, unsubstituted => 24 PPi + 24 AMP + 50 H+ + Myristoyllipoteichoic acid (n=24), linked, D-alanine substituted | cytosol | - | 1598_._298_._peg_._45 | -
L-Serine hydro-lyase (adding homocysteine) | L-Serine + Homocysteine <=> H2O + Cystathionine | cytosol | 4.2.1.22 | 1598_._298_._peg_._943 or 1598_._298_._peg_._943 | -
diacylglycerol kinase (n-C14:1) | ATP + 1,2-Diacyl-sn-glycerol ditetradec-7-enoyl <=> ADP + 1,2-ditetradec-7-enoyl-sn-glycerol 3-phosphate | cytosol | 2.7.1.107 | 1598_._298_._peg_._1491 | -
CDP-diacylglycerol synthetase (n-C14:1) | CTP + 1,2-ditetradec-7-enoyl-sn-glycerol 3-phosphate <=> PPi + H+ + CDP-1,2-ditetradec-7-enoylglycerol | cytosol | 2.7.7.41 | 1598_._298_._peg_._770 | -
O3-acetyl-L-serine:thiosulfate 2-amino-2-carboxyethyltransferase (reducing, L-cysteine-forming) | H2S2O3 + O-Acetyl-L-serine + trdrd => Acetate + H+ + Sulfite + L-Cysteine + trdox | cytosol | 2.5.1.47, 2.5.1.49 | 1598_._298_._peg_._688 | -
quinone reductase | NADH + H+ + 2-Demethylmenaquinone 8 => NAD + 2-Demethylmenaquinol 8 | cytosol | 1.6.5.2, 1.6.5.3 | 1598_._298_._peg_._507 | -
rxn03185 | CMP-N-acetylneuraminate + GD1a <=> CMP + H+ + GT1b | cytosol | 2.4.99.8 | 1598_._298_._peg_._1059 | -
rxn02687 | NAD + (R)-Mandelate <=> NADH + H+ + Benzoylformate | cytosol | 1.1.1.379, 1.2.1.- | 1598_._298_._peg_._1426 | -
2-Aryl-2-methylmalonate carboxy-lyase | H+ + 2-Aryl-2-methylmalonate <=> CO2 + 2-Arylpropionate | cytosol | 4.1.1.76 | 1598_._298_._peg_._1006 | -
ATP:sedoheptulose 1-phosphotransferase | ATP + Volemulose <=> ADP + Sedoheptulose 1-phosphate | cytosol | 2.7.1.3 | 1598_._298_._peg_._123 | -
reduced-riboflavin:NAD+ oxidoreductase | NADH + 2 H+ + Riboflavin <=> NAD + Reduced riboflavin | cytosol | 1.5.1.30, 1.5.1.41 | 1598_._298_._peg_._1062 | -
2-Acetolactate carboxy-lyase | H+ + ALCTT => CO2 + ACTN | cytosol | 4.1.1.5 | 1598_._298_._peg_._319 | -
NAD kinase (dTTP) | NAD + TTP <=> NADP + H+ + dTDP | cytosol | 2.7.1.23 | 1598_._298_._peg_._1941 | -
methionyl aminopeptidase | H2O + gly-pro-L => Glycine + L-Proline | cytosol | - | 1598_._298_._peg_._547 or 1598_._298_._peg_._1066 | -
lactate oxidation | L-Lactate + Ubiquinone-8 => Pyruvate + Ubiquinol-8 | cytosol | 1.1.2.3 | 1598_._298_._peg_._137 or 1598_._298_._peg_._444 or 1598_._298_._peg_._599 or 1598_._298_._peg_._650 | -
2-Acetolactate pyruvate-lyase (carboxylating) | TPP + ALCTT <=> Pyruvate + 2-Hydroxyethyl-ThPP | cytosol | 2.2.1.6 | 1598_._298_._peg_._318 | -
isopentadecanoyl-Diacylglycerol kinase | ATP + 1,2-Diisopentadecanoyl-sn-glycerol <=> ADP + 1,2-diisopentadecanoyl-sn-glycerol 3-phosphate | cytosol | 2.7.1.107 | 1598_._298_._peg_._1491 | -
isopentadecanoyl-phosphatidate cytidylyltransferase | CTP + 1,2-diisopentadecanoyl-sn-glycerol 3-phosphate <=> PPi + H+ + CDP-1,2-diisopentadecanoylglycerol | cytosol | 2.7.7.41 | 1598_._298_._peg_._770 | -
Biuret amidohydrolase | H2O + H+ + Biuret <=> CO2 + NH3 + Urea | cytosol | 3.5.1.84 | 1598_._298_._peg_._1400 or 1598_._298_._peg_._496 | -
diacylglycerol kinase (n-C18:1) | ATP + 1,2-Diacyl-sn-glycerol dioctadec-11-enoyl <=> ADP + 1,2-dioctadec-11-enoyl-sn-glycerol 3-phosphate | cytosol | 2.7.1.107 | 1598_._298_._peg_._1491 | -
CDP-diacylglycerol synthetase (n-C18:1) | CTP + 1,2-dioctadec-11-enoyl-sn-glycerol 3-phosphate <=> PPi + H+ + CDP-1,2-dioctadec-11-enoylglycerol | cytosol | 2.7.7.41 | 1598_._298_._peg_._770 | -
diacylglycerol kinase (n-C16:0) | ATP + 1,2-Diacyl-sn-glycerol dihexadecanoyl <=> ADP + 1,2-dihexadecanoyl-sn-glycerol 3-phosphate | cytosol | 2.7.1.107 | 1598_._298_._peg_._1491 | -
CDP-diacylglycerol synthetase (n-C16:0) | CTP + 1,2-dihexadecanoyl-sn-glycerol 3-phosphate <=> PPi + H+ + CDP-1,2-dihexadecanoylglycerol | cytosol | 2.7.7.41 | 1598_._298_._peg_._770 | -
isopentadecanoyl-lipoteichoic acid synthesis (n=24), unlinked, D-alanine substituted | 24 ATP + 24 D-Alanine + Isopentadecanoyllipoteichoic acid (n=24), linked, unsubstituted => 24 PPi + 24 AMP + 48 H+ + Isopentadecanoyllipoteichoic acid (n=24), linked, D-alanine substituted | cytosol | - | 1598_._298_._peg_._45 | -
14-methyl-trans-pentadec-2-enoyl-ACP:NAD+ oxidoreductase (A-specific) | NADH + H+ + 14-methyl-trans-pentadec-2-enoyl-ACP => NAD + 14-methyl-pentadecanoyl-ACP | cytosol | 1.3.1.0 | 1598_._298_._peg_._518 | -
Undecaprenyl-diphospho-N-acetylmuramoyl-(N-acetylglucosamine)- | ATP + NH3 + Undecaprenyl-diphospho-N-acetylmuramoyl-(N-acetylglucosamine)-L-alanyl-D-glutamyl-L-lysyl-D-alanyl-D-alanine => ADP + Phosphate + H+ + Undecaprenyl-diphospho-N-acetylmuramoyl-(N-acetylglucosamine)-L-alanyl-D-glutaminyl-L-lysyl-D-alanyl-D-alanine | cytosol | 6.3.1.2 | 1598_._298_._peg_._1083 | -
10-methyl-trans-undec-2-enoyl-ACP:NAD+ oxidoreductase (A-specific) | NADH + H+ + 10-methyl-trans-undec-2-enoyl-ACP => NAD + 10-methyl-undecanoyl-ACP | cytosol | 1.3.1.0 | 1598_._298_._peg_._518 | -
10-methyl-undecanoyl-ACP:malonyl-[acyl-carrier-protein] C-acyltransferase (decarboxylating) | Malonyl-acyl-carrierprotein- + 10-methyl-undecanoyl-ACP => CO2 + ACP + 12-methyl-3-oxo-tridecanoyl-ACP | cytosol | 2.3.1.0 | 1598_._298_._peg_._524 and 1598_._298_._peg_._528 | -
6-methyl-trans-hept-2-enoyl-ACP:NAD+ oxidoreductase (A-specific) | NADH + H+ + 6-methyl-trans-hept-2-enoyl-ACP => NAD + 6-methyl-heptanoyl-ACP | cytosol | 1.3.1.0 | 1598_._298_._peg_._518 | -
6-methyl-heptanoyl-ACP:malonyl-[acyl-carrier-protein] C-acyltransferase (decarboxylating) | Malonyl-acyl-carrierprotein- + 6-methyl-heptanoyl-ACP => CO2 + ACP + 8-methyl-3-oxo-nonanoyl-ACP | cytosol | 2.3.1.0 | 1598_._298_._peg_._524 and 1598_._298_._peg_._528 | -
guanylate kinase (GMP:dATP) | H+ + dATP + GMP <=> GDP + dADP | cytosol | - | 1598_._298_._peg_._1054 or 1598_._298_._peg_._106 | -
rxn03282 | NAD + 5beta-Cholestane-3alpha,7alpha,26-triol <=> NADH + H+ + 3alpha,7alpha-Dihydroxy-5beta-cholestan-26-al | cytosol | 1.1.1.1 | 1598_._298_._peg_._1959 or 1598_._298_._peg_._694 or 1598_._298_._peg_._992 | -
Isomaltose 6-alpha-D-glucanohydrolase | H2O + Brachiose => 2 D-Glucose | cytosol | 3.2.1.10 | 1598_._298_._peg_._1125 | -
RNA transcription | => RNA transcription | cytosol | - | 1598_._298_._peg_._1037 and 1598_._298_._peg_._1253 and 1598_._298_._peg_._1336 and 1598_._298_._peg_._1337 and 1598_._298_._peg_._1485 and 1598_._298_._peg_._208 and 1598_._298_._peg_._765 and 1598_._298_._peg_._996 and 1598_._298_._peg_._997 | -
N-Methylhexanamide amidohydrolase | H2O + N-Methylhexanamide <=> Methanamine + Hexanoate | cytosol | 3.5.1.39 | 1598_._298_._peg_._5 | -
alpha-D-Hexose 1-phosphate 1,6-phosphomutase | alpha-D-Hexose 1-phosphate <=> alpha-D-Hexose 6-phosphate | cytosol | 5.4.2.2 | 1598_._298_._peg_._872 | -
Acetyl-CoA:maltose O-acetyltransferase | Acetyl-CoA + Maltose => CoA + Acetyl-maltose | cytosol | 2.3.1.79 | 1598_._298_._peg_._1017 | -
isotetradecanoyl-lipoteichoic acid synthesis (n=24), unlinked, D-alanine substituted | 24 ATP + 24 D-Alanine + Isotetradecanoyllipoteichoic acid (n=24), linked, unsubstituted => 24 PPi + 24 AMP + 48 H+ + Isotetradecanoyllipoteichoic acid (n=24), linked, D-alanine substituted | cytosol | - | 1598_._298_._peg_._45 | -
aminopeptidase | H2O + Ala-Leu => L-Alanine + L-Leucine | cytosol | 3.4.13.18 | 1598_._298_._peg_._547 or 1598_._298_._peg_._1066 | -
Secondary_alcohol:NAD+ oxidoreductase | NAD + Secondary alcohol <=> NADH + H+ + Ketone | cytosol | 1.1.1.1 | 1598_._298_._peg_._1959 or 1598_._298_._peg_._694 or 1598_._298_._peg_._992 | -
myristoyl-lipoteichoic acid synthesis (n=24), linked, glucose substituted | 24 UDP-glucose + Myristoyllipoteichoic acid (n=24), linked, unsubstituted <=> 24 UDP + Myristoyllipoteichoic acid (n=24), linked, glucose substituted | cytosol | 2.4.1.52 | 1598_._298_._peg_._1128 | -
Protein biosynthesis | => Protein biosynthesis | cytosol | - | (1598_._298_._peg_._1092 or 1598_._298_._peg_._1381) and (1598_._298_._peg_._1240 or 1598_._298_._peg_._1769) and 1598_._298_._peg_._1000 and 1598_._298_._peg_._1001 and 1598_._298_._peg_._1027 and 1598_._298_._peg_._1032 and 1598_._298_._peg_._1043 and 1598_._298_._peg_._1050 and 1598_._298_._peg_._1068 and 1598_._298_._peg_._1070 and 1598_._298_._peg_._1082 and 1598_._298_._peg_._1102 and 1598_._298_._peg_._1103 and 1598_._298_._peg_._1104 and 1598_._298_._peg_._1222 and 1598_._298_._peg_._1226 and 1598_._298_._peg_._1227 and 1598_._298_._peg_._1228 and 1598_._298_._peg_._1229 and 1598_._298_._peg_._1230 and 1598_._298_._peg_._1231 and 1598_._298_._peg_._1232 and 1598_._298_._peg_._1233 and 1598_._298_._peg_._1234 and 1598_._298_._peg_._1235 and 1598_._298_._peg_._1236 and 1598_._298_._peg_._1237 and 1598_._298_._peg_._1238 and 1598_._298_._peg_._1239 and 1598_._298_._peg_._1241 and 1598_._298_._peg_._1242 and 1598_._298_._peg_._1243 and 1598_._298_._peg_._1244 and 1598_._298_._peg_._1245 and 1598_._298_._peg_._1246 and 1598_._298_._peg_._1250 and 1598_._298_._peg_._1251 and 1598_._298_._peg_._1252 and 1598_._298_._peg_._1254 and 1598_._298_._peg_._1294 and 1598_._298_._peg_._1309 and 1598_._298_._peg_._1368 and 1598_._298_._peg_._1378 and 1598_._298_._peg_._1385 and 1598_._298_._peg_._1391 and 1598_._298_._peg_._1487 and 1598_._298_._peg_._1488 and 1598_._298_._peg_._1513 and 1598_._298_._peg_._1565 and 1598_._298_._peg_._1909 and 1598_._298_._peg_._1910 and 1598_._298_._peg_._209 and 1598_._298_._peg_._219 and 1598_._298_._peg_._221 and 1598_._298_._peg_._223 and 1598_._298_._peg_._334 and 1598_._298_._peg_._406 and 1598_._298_._peg_._446 and 1598_._298_._peg_._480 and 1598_._298_._peg_._481 and 1598_._298_._peg_._491 and 1598_._298_._peg_._502 and 1598_._298_._peg_._503 and 1598_._298_._peg_._512 and 1598_._298_._peg_._516 and 1598_._298_._peg_._609 and 1598_._298_._peg_._612 and 1598_._298_._peg_._62 and 1598_._298_._peg_._625 and 1598_._298_._peg_._67 and 1598_._298_._peg_._775 and 1598_._298_._peg_._816 and 1598_._298_._peg_._817 and 1598_._298_._peg_._929 and 1598_._298_._peg_._980 | -
isohexadecanoyl-Diacylglycerol kinase | ATP + 1,2-Diisohexadecanoyl-sn-glycerol <=> ADP + 1,2-diisohexadecanoyl-sn-glycerol 3-phosphate | cytosol | 2.7.1.107 | 1598_._298_._peg_._1491 | -
isohexadecanoyl-phosphatidate cytidylyltransferase | CTP + 1,2-diisohexadecanoyl-sn-glycerol 3-phosphate <=> PPi + H+ + CDP-1,2-diisohexadecanoylglycerol | cytosol | 2.7.7.41 | 1598_._298_._peg_._770 | -
palmitoyl-lipoteichoic acid synthesis (n=24), unlinked, D-alanine substituted | 24 ATP + 24 D-Alanine + Palmitoyllipoteichoic acid (n=24), linked, unsubstituted => 24 PPi + 24 AMP + 48 H+ + Palmitoyllipoteichoic acid (n=24), linked, D-alanine substituted | cytosol | - | 1598_._298_._peg_._45 | -
isohexadecanoyl-lipoteichoic acid synthesis (n=24), unlinked, D-alanine substituted | 24 ATP + 24 D-Alanine + Isohexadecanoyllipoteichoic acid (n=24), linked, unsubstituted => 24 PPi + 24 AMP + 48 H+ + Isohexadecanoyllipoteichoic acid (n=24), linked, D-alanine substituted | cytosol | - | 1598_._298_._peg_._45 | -
Maltodextrin glucosidase (dextrin) | 5 H2O + Dextrin => 6 D-Glucose | cytosol | - | 1598_._298_._peg_._1125 | -
anteisopentadecanoyl-lipoteichoic acid synthesis (n=24), linked, glucose substituted | 24 UDP-glucose + Anteisopentadecanoyllipoteichoic acid (n=24), linked, unsubstituted <=> 24 UDP + Anteisopentadecanoyllipoteichoic acid (n=24), linked, glucose substituted | cytosol | 2.4.1.52 | 1598_._298_._peg_._1128 | -
UDPglucosamine 4-epimerase | UDP-glucosamine <=> UDP-galactosamine | cytosol | 5.1.3.16 | 1598_._298_._peg_._712 | -
O-Acylcarnitine acylhydrolase | H2O + O-Acylcarnitine <=> Carboxylic acid + H+ + Carnitine | cytosol | 3.1.1.28 | 1598_._298_._peg_._1330 | -
rxn07056 | H2O + Amide <=> NH3 + Carboxylic acid | cytosol | 3.5.1.1, 3.5.1.12, 3.5.1.19 | 1598_._298_._peg_._1499 | -
ATP:erythritol 4-phosphotransferase | ATP + Phycite <=> ADP + D-Erythritol 4-phosphate | cytosol | 2.7.1.27 | 1598_._298_._peg_._1753 | -
3-Oxooctodecanoyl-ACP:malonyl-[acyl-carrier-protein] C-acyltransferase (decarboxylating) | hexadecanoyl-acp + Malonyl-acyl-carrierprotein- => CO2 + ACP + 3-Oxooctodecanoyl-ACP | cytosol | 2.3.1.0 | 1598_._298_._peg_._524 and 1598_._298_._peg_._528 | -
rxn04132 | H2O + 5-Hydroxyisourate => CO2 + H+ + (R)-Allantoin | cytosol | - | - | -
ATP:viomycin O-phosphotransferase | ATP + Viomycin <=> ADP + H+ + O-Phosphoviomycin | cytosol | 2.7.1.103 | 1598_._298_._peg_._1491 | -
anteisopentadecanoyl-Diacylglycerol kinase | ATP + 1,2-Dianteisopentadecanoyl-sn-glycerol <=> ADP + 1,2-dianteisopentadecanoyl-sn-glycerol 3-phosphate | cytosol | 2.7.1.107 | 1598_._298_._peg_._1491 | -
anteisopentadecanoyl-phosphatidate cytidylyltransferase | CTP + 1,2-dianteisopentadecanoyl-sn-glycerol 3-phosphate <=> PPi + H+ + CDP-1,2-dianteisopentadecanoylglycerol | cytosol | 2.7.7.41 | 1598_._298_._peg_._770 | -
anteisopentadecanoyl-lipoteichoic acid synthesis (n=24), unlinked, D-alanine substituted | 24 ATP + 24 D-Alanine + Anteisopentadecanoyllipoteichoic acid (n=24), linked, unsubstituted => 24 PPi + 24 AMP + 47 H+ + Anteisopentadecanoyllipoteichoic acid (n=24), linked, D-alanine substituted | cytosol | - | 1598_._298_._peg_._45 | -
ATP:protein-L-histidine N(pi)-phosphotransferase | ATP + Protein histidine <=> ADP + H+ + Protein N-pros-phosphohistidine | cytosol | 2.7.13.1 | 1598_._298_._peg_._1536 or 1598_._298_._peg_._299 | -
L-Serine hydro-lyase (adding homocysteine) | L-Serine + Selenohomocysteine <=> H2O + Selenocystathionine | cytosol | 4.2.1.22 | 1598_._298_._peg_._943 | -
isotetradecanoyl-lipoteichoic acid synthesis (n=24), linked, glucose substituted | 24 UDP-glucose + Isotetradecanoyllipoteichoic acid (n=24), linked, unsubstituted <=> 24 UDP + Isotetradecanoyllipoteichoic acid (n=24), linked, glucose substituted | cytosol | 2.4.1.52 | 1598_._298_._peg_._1128 | -
rxn06750 | CMP-N-acetylneuraminate + GM2 <=> CMP + H+ + GD2 | cytosol | 2.4.99.8 | 1598_._298_._peg_._1059 | -
4-methyl-trans-pent-2-enoyl-ACP:NAD+ oxidoreductase (A-specific) | NADH + H+ + 4-methyl-trans-pent-2-enoyl-ACP => NAD + 4-methyl-pentanoyl-ACP | cytosol | 1.3.1.0 | 1598_._298_._peg_._518 | -
4-methyl-pentanoyl-ACP:malonyl-[acyl-carrier-protein] C-acyltransferase (decarboxylating) | Malonyl-acyl-carrierprotein- + 4-methyl-pentanoyl-ACP => CO2 + ACP + 6-methyl-3-oxo-heptanoyl-ACP | cytosol | 2.3.1.0 | 1598_._298_._peg_._524 and 1598_._298_._peg_._528 | -
12-methyl-trans-tridec-2-enoyl-ACP:NAD+ oxidoreductase (A-specific) | NADH + H+ + 12-methyl-trans-tridec-2-enoyl-ACP => NAD + 12-methyl-tridecanoyl-ACP | cytosol | 1.3.1.0 | 1598_._298_._peg_._518 | -
12-methyl-tridecanoyl-ACP:malonyl-[acyl-carrier-protein] C-acyltransferase (decarboxylating) | Malonyl-acyl-carrierprotein- + 12-methyl-tridecanoyl-ACP => CO2 + ACP + 14-methyl-3-oxo-pentadecanoyl-ACP | cytosol | 2.3.1.0 | 1598_._298_._peg_._524 and 1598_._298_._peg_._528 | -
[Protein]-L-serine epimerase | Protein serine <=> [Protein]-D-serine | cytosol | 5.1.1.16 | 1598_._298_._peg_._1519 | -
CMP-N-acetylneuraminate:alpha-N-acetylneuraminyl-2,3-beta-D-galactoside alpha-2,8-N-acetylneuraminyltransferase | CMP-N-acetylneuraminate + alpha-N-Acetylneuraminyl-2,3-beta-D-galactosyl-R <=> CMP + H+ + alpha-N-Acetylneuraminyl-2,8-alpha-N-acetylneuraminyl-2,3-beta-D- galactosyl-R | cytosol | 2.4.99.8 | 1598_._298_._peg_._1059 | -
isohexadecanoyl-lipoteichoic acid synthesis (n=24), linked, glucose substituted | 24 UDP-glucose + Isohexadecanoyllipoteichoic acid (n=24), linked, unsubstituted <=> 24 UDP + Isohexadecanoyllipoteichoic acid (n=24), linked, glucose substituted | cytosol | 2.4.1.52 | 1598_._298_._peg_._1128 | -
Lysolecithin 2,3-acylmutase | 3-Lysolecithin <=> 2-Lysolecithin | cytosol | 5.4.1.1 | 1598_._298_._peg_._1834 or 1598_._298_._peg_._1872 | -
3-Hydroxy-2-methylpropanoate:NAD+ oxidoreductase | NAD + 3-Hydroxyisobutyrate <=> NADH + H+ + 3-Oxo-2-methylpropanoate | cytosol | 1.1.1.31 | 1598_._298_._peg_._1288 | -
Dihydrolipoamide:NAD+ oxidoreductase | NAD + Dihydrolipoamide <=> NADH + H+ + Lipoamide | cytosol | 1.8.1.4 | 1598_._298_._peg_._1396 or 1598_._298_._peg_._27 | -
diacylglycerol kinase (n-C12:0) | ATP + 1,2-Diacyl-sn-glycerol didodecanoyl <=> ADP + 1,2-didodecanoyl-sn-glycerol 3-phosphate | cytosol | 2.7.1.107 | 1598_._298_._peg_._1491 | -
CDP-diacylglycerol synthetase (n-C12:0) | CTP + 1,2-didodecanoyl-sn-glycerol 3-phosphate <=> PPi + H+ + CDP-1,2-didodecanoylglycerol | cytosol | 2.7.7.41 | 1598_._298_._peg_._770 | -
glucosyltransferase III (LPS core synthesis) | UDP-glucose + glucosyl-galactosyl-glucosyl-inner core oligosaccharide lipid A <=> UDP + glucosyl-glucosyl-galactosyl-glucosyl-inner core oligosaccharide lipid A | cytosol | - | 1598_._298_._peg_._753 | -
8-methyl-trans-non-2-enoyl-ACP:NAD+ oxidoreductase (A-specific) | NADH + H+ + 8-methyl-trans-non-2-enoyl-ACP => NAD + 8-methyl-nonanoyl-ACP | cytosol | 1.3.1.0 | 1598_._298_._peg_._518 | -
8-methyl-nonanoyl-ACP:malonyl-[acyl-carrier-protein] C-acyltransferase (decarboxylating) | Malonyl-acyl-carrierprotein- + 8-methyl-nonanoyl-ACP => CO2 + ACP + 10-methyl-3-oxo-undecanoyl-ACP | cytosol | 2.3.1.0 | 1598_._298_._peg_._524 and 1598_._298_._peg_._528 | -
Undecaprenyl-diphospho-N-acetylmuramoyl-(N-acetylglucosamine)- | ATP + NH3 + Undecaprenyl-diphospho-N-acetylmuramoyl--N-acetylglucosamine-L-ala-D-glu-meso-2-6-diaminopimeloyl-D-ala-D-ala => ADP + Phosphate + H+ + Undecaprenyl-diphospho-N-acetylmuramoyl-(N-acetylglucosamine)-L-alanyl-D-glutaminyl-meso-2,6-diaminopimeloyl-D-alanyl-D-alanine | cytosol | 6.3.1.2 | 1598_._298_._peg_._1083 | -
adenylate kinase (Inorganic triphosphate) | AMP + Triphosphate <=> ADP + PPi | cytosol | - | 1598_._298_._peg_._1248 | -
rxn04133 | H2O + 5-Hydroxyisourate => CO2 + H+ + Allantoin | cytosol | - | - | -
Acetamide amidohydrolase | H2O + Acetamide => NH3 + Acetate | cytosol | 3.5.1.4 | 1598_._298_._peg_._1782 | -
hydrogen peroxide reductase (thioredoxin) | H2O2 + trdrd => 2 H2O + trdox | cytosol | 1.11.1.- | Thioredoxin or Thioredoxin | -
trans-Octodec-2-enoyl-ACP:NAD+ oxidoreductase (A-specific) | NADH + H+ + trans-Octodec-2-enoyl-ACP => NAD + Octodecanoyl-ACP | cytosol | 1.3.1.0 | 1598_._298_._peg_._518 | -
isotetradecanoyl-Diacylglycerol kinase | ATP + 1,2-Diisotetradecanoyl-sn-glycerol <=> ADP + 1,2-diisotetradecanoyl-sn-glycerol 3-phosphate | cytosol | 2.7.1.107 | 1598_._298_._peg_._1491 | -
isotetradecanoyl-phosphatidate cytidylyltransferase | CTP + 1,2-diisotetradecanoyl-sn-glycerol 3-phosphate <=> PPi + H+ + CDP-1,2-diisotetradecanoylglycerol | cytosol | 2.7.7.41 | 1598_._298_._peg_._770 | -
rxn06759 | CMP-N-acetylneuraminate + GM1 <=> CMP + H+ + GD1b | cytosol | 2.4.99.8 | 1598_._298_._peg_._1059 | -
diacylglycerol kinase (n-C14:0) | ATP + 1,2-Diacyl-sn-glycerol ditetradecanoyl <=> ADP + 1,2-ditetradecanoyl-sn-glycerol 3-phosphate | cytosol | 2.7.1.107 | 1598_._298_._peg_._1491 | -
CDP-diacylglycerol synthetase (n-C14:0) | CTP + 1,2-ditetradecanoyl-sn-glycerol 3-phosphate <=> PPi + H+ + CDP-1,2-ditetradecanoylglycerol | cytosol | 2.7.7.41 | 1598_._298_._peg_._770 | -
2-dehydropantoate formaldehyde-lyase (3-methyl-2-oxobutanoate-forming) | 2-Dehydropantoate <=> Formaldehyde + 3-Methyl-2-oxobutanoate | cytosol | 2.1.2.11, 4.1.2.12 | 1598_._298_._peg_._330 | -
formaldehyde:NAD+ oxidoreductase (mycothiol-formylating) | NAD + Formaldehyde + Mycothiol <=> NADH + H+ + S-Formylmycothiol | cytosol | 1.2.1.-, 1.2.1.66 | 1598_._298_._peg_._1426 | -
diacylglycerol kinase (n-C16:1) | ATP + 1,2-Diacyl-sn-glycerol dihexadec-9-enoyl <=> ADP + 1,2-dihexadec-9-enoyl-sn-glycerol 3-phosphate | cytosol | 2.7.1.107 | 1598_._298_._peg_._1491 | -
CDP-diacylglycerol synthetase (n-C16:1) | CTP + 1,2-dihexadec-9-enoyl-sn-glycerol 3-phosphate <=> PPi + H+ + CDP-1,2-dihexadec-9-enoylglycerol | cytosol | 2.7.7.41 | 1598_._298_._peg_._770 | -
2-octaprenylphenol hydroxylase | O2 + 2 2-Octaprenylphenol => 2 2-Octaprenyl-6-hydroxyphenol | cytosol | - | - | -
stearoyl-UDP-glucosyltransferase (monoglucosyl) | UDP-glucose + 1,2-Diacyl-sn-glycerol dioctadecanoyl => UDP + Monoglucosyl-1,2 distearoylglycerol | cytosol | - | - | -
stearoyl-UDP-glucosyltransferase (diglucosyl) | UDP-glucose + Monoglucosyl-1,2 distearoylglycerol => UDP + Diglucosyl-1,2 distearoylglycerol | cytosol | - | - | -
stearoyl-lipoteichoic acid synthesis (n=24), linked, unsubstituted | 24 CDPglycerol + Diglucosyl-1,2 distearoylglycerol => 24 CMP + 24 H+ + Stearoyllipoteichoic acid (n=24), linked, unsubstituted | cytosol | 2.7.8.12 | - | -
stearoyl-lipoteichoic acid synthesis (n=24), linked, glucose substituted | 24 UDP-glucose + Stearoyllipoteichoic acid (n=24), linked, unsubstituted <=> 24 UDP + Stearoyllipoteichoic acid (n=24), linked, glucose substituted | cytosol | 2.4.1.52 | 1598_._298_._peg_._1128 | -
stearoyl-lipoteichoic acid synthesis (n=24), unlinked, D-alanine substituted | 24 ATP + 24 D-Alanine + Stearoyllipoteichoic acid (n=24), linked, unsubstituted => 24 PPi + 24 AMP + 48 H+ + Stearoyllipoteichoic acid (n=24), linked, D-alanine substituted | cytosol | - | 1598_._298_._peg_._45 | -
stearoyl-lipoteichoic acid synthesis (n=24), linked, N-acetylglucosamine substituted | 24 UDP-N-acetylglucosamine + Stearoyllipoteichoic acid (n=24), linked, unsubstituted => 24 UDP + Stearoyllipoteichoic acid (n=24), linked, N-acetyl-D-glucosamine | cytosol | 2.7.8.- | - | -
Lysophospholipase L1 (2-acylglycerophosphoglycerol, n-C18:0) (periplasm) | H+ + ocdca + Glycerophosphoglycerol => H2O + 1-Acyl-sn-glycero-3-phosphoglycerol octadecanoyl | cytosol | 3.1.1.5 | - | -
Phospholipase A2 (phosphatidylglycerol, n-C18:0) (periplasm) | H+ + ocdca + 1-Acyl-sn-glycero-3-phosphoglycerol octadecanoyl => H2O + Phosphatidylglycerol dioctadecanoyl | cytosol | 3.1.1.4 | - | -
stearoyl-cardiolipin synthase | 2 Phosphatidylglycerol dioctadecanoyl => Glycerol + Stearoylcardiolipin (B. subtilis) | cytosol | - | - | -
anteisoheptadecanoyl-UDP-glucosyltransferase (monoglucosyl) | UDP-glucose + 1,2-Dianteisoheptadecanoyl-sn-glycerol => UDP + Monoglucosyl-1,2 dianteisoheptadecanoylglycerol | cytosol | - | - | -
anteisoheptadecanoyl-UDP-glucosyltransferase (diglucosyl) | UDP-glucose + Monoglucosyl-1,2 dianteisoheptadecanoylglycerol => UDP + Diglucosyl-1,2 dianteisoheptadecanoylglycerol | cytosol | - | - | -
anteisoheptadecanoyl-lipoteichoic acid synthesis (n=24), linked, unsubstituted | 24 CDPglycerol + Diglucosyl-1,2 dianteisoheptadecanoylglycerol => 24 CMP + 24 H+ + Anteisoheptadecanoyllipoteichoic acid (n=24), linked, unsubstituted | cytosol | 2.7.8.12 | - | -
anteisoheptadecanoyl-lipoteichoic acid synthesis (n=24), linked, glucose substituted | 24 UDP-glucose + Anteisoheptadecanoyllipoteichoic acid (n=24), linked, unsubstituted <=> 24 UDP + Anteisoheptadecanoyllipoteichoic acid (n=24), linked, glucose substituted | cytosol | 2.4.1.52 | 1598_._298_._peg_._1128 | -
anteisoheptadecanoyl-lipoteichoic acid synthesis (n=24), unlinked, D-alanine substituted | 24 ATP + 24 D-Alanine + Anteisoheptadecanoyllipoteichoic acid (n=24), linked, unsubstituted => 24 PPi + 24 AMP + 48 H+ + Anteisoheptadecanoyllipoteichoic acid (n=24), linked, D-alanine substituted | cytosol | - | 1598_._298_._peg_._45 | -
anteisoheptadecanoyl-lipoteichoic acid synthesis (n=24), linked, N-acetylglucosamine substituted | 24 UDP-N-acetylglucosamine + Anteisoheptadecanoyllipoteichoic acid (n=24), linked, unsubstituted => 24 UDP + Anteisoheptadecanoyllipoteichoic acid (n=24), linked, N-acetyl-D-glucosamine | cytosol | 2.7.8.- | - | -
2-octaprenyl-6-methoxyphenol hydroxylase | O2 + 2-Octaprenyl-6-methoxyphenol => H2O + 2-Octaprenyl-6-methoxy-1,4-benzoquinone | cytosol | - | - | -
acyl-CoA dehydrogenase (isovaleryl-CoA) | NADH + H+ + Dimethylacryloyl-CoA => NAD + Isovaleryl-CoA | cytosol | 1.3.99.10 | - | -
trans-hexaprenyltranstransferase | Isopentenyldiphosphate + all-trans-Hexaprenyl diphosphate => PPi + H+ + all-trans-Heptaprenyl diphosphate | cytosol | 2.5.1.-, 2.5.1.30 | - | -
rxn12008 | Isopentenyldiphosphate + all-trans-Heptaprenyl diphosphate => PPi + H+ + Farnesylfarnesylgeraniol | cytosol | 2.5.1.- | - | -
CDP-glycerol:poly(glycerophosphate) glycerophosphotransferase | 45 CDPglycerol + N-Acetyl-beta-D-mannosaminyl-1,4-N-acetyl-D- glucosaminyldiphosphoundecaprenol => 45 CMP + 45 H+ + Prenol-45n teichoic acid | cytosol | 2.7.8.12 | - | -
Poly(glycerol-phosphate) alpha-glucosyltransferase | 45 UDP-glucose + Prenol-45n teichoic acid <=> 45 UDP + Prenol-45n teichoic acid-glucose substituted | cytosol | 2.4.1.52 | 1598_._298_._peg_._1128 | -
D-alanine-poly(phosphoribitol) ligase | 45 ATP + 45 D-Alanine + Prenol-45n teichoic acid => 45 PPi + 45 AMP + 90 H+ + Prenol-45n teichoic acid-alanine substituted | cytosol | 6.1.1.13 | 1598_._298_._peg_._45 and 1598_._298_._peg_._47 and 1598_._298_._peg_._48 | -
TECA4S | H2O + 30 UDP-glucose + 30 UDP-N-acetyl-D-galactosamine => 30 UDP + 30 H+ + 30 UMP + tcam | cytosol | - | - | -
(S)-2-methylbutanoyl-CoA:oxygen 2,3-oxidoreductase | 2 H2O + 2 Tiglyl-CoA => O2 + 2 2-Methylbutyryl-CoA | cytosol | 1.3.99.2 | - | -
Adenosine 3',5'-bisphosphate 3'-phosphohydrolase | H2O + Adenosine 3-5-bisphosphate => Phosphate + AMP | cytosol | 3.1.3.7 | - | -
isoheptadecanoyl-UDP-glucosyltransferase (monoglucosyl) | UDP-glucose + 1,2-Diisoheptadecanoyl-sn-glycerol => UDP + Monoglucosyl-1,2 diisoheptadecanoylglycerol | cytosol | - | - | -
isoheptadecanoyl-UDP-glucosyltransferase (diglucosyl) | UDP-glucose + Monoglucosyl-1,2 diisoheptadecanoylglycerol => UDP + Diglucosyl-1,2 diisoheptadecanoylglycerol | cytosol | - | - | -
isoheptadecanoyl-lipoteichoic acid synthesis (n=24), linked, unsubstituted | 24 CDPglycerol + Diglucosyl-1,2 diisoheptadecanoylglycerol => 24 CMP + 24 H+ + Isoheptadecanoyllipoteichoic acid (n=24), linked, unsubstituted | cytosol | 2.7.8.12 | - | -
isoheptadecanoyl-lipoteichoic acid synthesis (n=24), linked, glucose substituted | 24 UDP-glucose + Isoheptadecanoyllipoteichoic acid (n=24), linked, unsubstituted <=> 24 UDP + Isoheptadecanoyllipoteichoic acid (n=24), linked, glucose substituted | cytosol | 2.4.1.52 | 1598_._298_._peg_._1128 | -
isoheptadecanoyl-lipoteichoic acid synthesis (n=24), unlinked, D-alanine substituted | 24 ATP + 24 D-Alanine + Isoheptadecanoyllipoteichoic acid (n=24), linked, unsubstituted => 24 PPi + 24 AMP + 48 H+ + Isoheptadecanoyllipoteichoic acid (n=24), linked, D-alanine substituted | cytosol | - | 1598_._298_._peg_._45 | -
isoheptadecanoyl-lipoteichoic acid synthesis (n=24), linked, N-acetylglucosamine substituted | 24 UDP-N-acetylglucosamine + Isoheptadecanoyllipoteichoic acid (n=24), linked, unsubstituted => 24 UDP + Isoheptadecanoyllipoteichoic acid (n=24), linked, N-acetyl-D-glucosamine | cytosol | 2.7.8.- | - | -
Lysophospholipase L2 (2-acylglycerophosphoethanolamine, n-C18:0) | H+ + Glycerophosphoethanolamine + ocdca => H2O + 2-Acyl-sn-glycero-3-phosphoethanolamine (n-C18:0) | cytosol | 3.1.1.5 | - | -
Phospholipase A1 (phosphatidylethanolamine, n-C18:0) (periplasm) | H+ + ocdca + 2-Acyl-sn-glycero-3-phosphoethanolamine (n-C18:0) => H2O + phosphatidylethanolamine dioctadecanoyl | cytosol | 3.1.1.32 | - | -
biotin-carboxyl-carrier-protein:carbon-dioxide ligase (ADP-forming) | ATP + H2CO3 + Holo-[carboxylase] <=> ADP + Phosphate + H+ + Carboxybiotin-carboxyl-carrier protein | cytosol | 6.3.4.14 | 1598_._298_._peg_._521 and 1598_._298_._peg_._523 | -
Acetyl-CoA:carbon-dioxide ligase (ADP-forming) | Acetyl-CoA + Carboxybiotin-carboxyl-carrier protein => Malonyl-CoA + Holo-[carboxylase] | cytosol | 6.4.1.2 | 1598_._298_._peg_._519 and 1598_._298_._peg_._520 | -
NADH dehydrogenase (menaquinone-8 & 0 protons) | NADH + H+ + Menaquinone 8 => NAD + Menaquinol 8 | cytosol | 1.6.5.3 | 1598_._298_._peg_._507 | -
L-Lactate dehydrogenase (menaquinone) | L-Lactate + Menaquinone 8 => Pyruvate + Menaquinol 8 | cytosol | 1.1.2.3 | 1598_._298_._peg_._137 or 1598_._298_._peg_._444 or 1598_._298_._peg_._599 or 1598_._298_._peg_._650 | -
S-Adenosyl-L-methionine:unsaturated-phospholipid methyltransferase (methenylating) | S-Adenosyl-L-methionine + Phospholipid olefinic fatty acid <=> S-Adenosyl-homocysteine + H+ + Phospholipid methylene fatty acid | cytosol | 2.1.1.16 | 1598_._298_._peg_._1772 | -
S-adenosylmethione:2-demthylmenaquinone methyltransferase (menaquinone 7) | S-Adenosyl-homocysteine + H+ + Menaquinone 7 => S-Adenosyl-L-methionine + 2dmmq7 | cytosol | - | - | -
S-adenosylmethione:2-demethylmenaquinone methyltransferase | S-Adenosyl-L-methionine + 2-Demethylmenaquinone 8 => S-Adenosyl-homocysteine + H+ + Menaquinone 8 | cytosol | - | - | -
1,4-dihydroxy-2-naphthoate octaprenyltransferase | NADH + CO2 + PPi + H+ + 2dmmq7 => NAD + 1-4-Dihydroxy-2-naphthoate + all-trans-Heptaprenyl diphosphate | cytosol | - | - | -